Thiamine metabolism in Treponema pallidum subsp. pallidum SS14
Subsystem of 455434.6 (emmamglass/PATHGENN), a genome-scale metabolic model of Treponema pallidum subsp. pallidum SS14. It holds 6 reactions and 3 genes.
The model file names no subsystems; reactions are grouped by the subsystem or pathway that their identifiers have in BiGG, VMH, KEGG or MetaCyc, so a group may be only a fragment of its pathway.
The model names genes by KEGG entries, such as tpa:TP_0824. These are probably homologs, not this organism's own genes.

1. 1-Deoxy-D-Xylulose-5-Phosphate Synthase, EC 2.2.1.7
   Pyruvate + H+ + Glyceraldehyde3-phosphate → CO2 + 1-deoxy-D-xylulose5-phosphate  (cytosol)
   Genes: tpa:TP_0824

2. ATP:4-amino-2-methyl-5-phosphomethylpyrimidine phosphotransferase, EC 2.7.4.7
   4-Amino-5-phosphomethyl-2-methylpyrimidine + ATP → 4-Amino-2-methyl-5-diphosphomethylpyrimidine + ADP  (cytosol)

3. 2-Methyl-4-Amino-5-Hydroxymethylpyrimidine-Diphosphate:4-Methyl-5-(2-Phosphoethyl)-Thiazole 2-Methyl-4-Aminopyridine-5-Methenyltransferase, EC 2.5.1.3
   4-Methyl-5--2-phosphoethyl-thiazole + 4-Amino-2-methyl-5-diphosphomethylpyrimidine + H+ → PPi + Thiamine phosphate  (cytosol)

4. Rxnqt-4191.D, EC 3.1.3.-, 3.1.3.100, 3.1.3.2
   Thiamine phosphate + H2O → Phosphate + H+ + Thiamin  (cytosol)
   Genes: psuu:Psuf_007680

5. Thiamine Pyrophosphokinase, EC 2.7.6.2
   Thiamin + ATP ⇌ TPP + AMP + H+  (cytosol)
   Genes: tpa:TP_0518

6. Thiamin Diphosphate Phosphohydrolase, EC 3.6.1.15
   H2O + TPP ⇌ Phosphate + H+ + Thiamine phosphate  (cytosol)
   Genes: psuu:Psuf_007680